Phenylalanine metabolism in Escherichia coli ATCC 25922
Subsystem of AGORA2 Escherichia coli ATCC 25922, a genome-scale metabolic model of Escherichia coli ATCC 25922, version 2.01. It holds 20 reactions and 28 genes.

1. 3-deoxy-D-arabino-heptulosonate 7-phosphate synthetase, EC 4.1.2.15
   D-Erythrose 4-phosphate + Water + Phosphoenolpyruvate => 2-Dehydro-3-deoxy-D-arabino-heptonate 7-phosphate + hydrogenphosphate  (cytosol)
   Genes: unknown gene and (DR76_RS20730 or DR76_RS16335 or DR76_RS22305 or DR76_RS10370) and unknown gene
   MetaNetX MNXR1486

2. 3-dehydroquinate synthase, EC 4.2.3.4
   2-Dehydro-3-deoxy-D-arabino-heptonate 7-phosphate => 3-Dehydroquinate + hydrogenphosphate  (cytosol)
   Genes: WP_000439850.1 or DR76_RS05795
   MetaNetX MNXR1594

3. 3-dehydroquinate dehydratase, irreversible, EC 4.2.1.10
   3-Dehydroquinate => 3-Dehydroshikimate + Water  (cytosol)
   Genes: DR76_RS16400
   MetaNetX MNXR55233

4. shikimate dehydrogenase, EC 1.1.1.25
   3-Dehydroshikimate + proton + Nicotinamide adenine dinucleotide phosphate - reduced <=> Nicotinamide adenine dinucleotide phosphate + Shikimate  (cytosol)
   Genes: DR76_RS06315 or DR76_RS16405 or WP_000451246.1 or WP_000383469.1
   MetaNetX MNXR55917

5. shikimate:NAD+ 3-oxidoreductase
   Nicotinamide adenine dinucleotide + Shikimate <=> 3-Dehydroshikimate + proton + Nicotinamide adenine dinucleotide - reduced  (cytosol)
   Genes: WP_000383469.1

6. shikimate kinase, EC 2.7.1.71
   ATP + Shikimate => ADP + proton + Shikimate 5-phosphate  (cytosol)
   Genes: 1322345.3.297_1.peg
   MetaNetX MNXR4842

7. 3-phosphoshikimate 1-carboxyvinyltransferase, EC 2.5.1.19
   Phosphoenolpyruvate + Shikimate 5-phosphate <=> 5-O-(1-Carboxyvinyl)-3-phosphoshikimate + hydrogenphosphate  (cytosol)
   Genes: 1322345.3.4877_6.peg
   MetaNetX MNXR4464

8. chorismate synthase, EC 4.2.3.5
   5-O-(1-Carboxyvinyl)-3-phosphoshikimate => chorismate + hydrogenphosphate  (cytosol)
   Genes: 1322345.3.1778.peg
   MetaNetX MNXR1160

9. chorismate mutase, EC 5.4.99.5
   chorismate => Prephenate  (cytosol)
   Genes: 1322345.3.68_10_23.peg or 1322345.3.69_10_13.peg or 1322345.3.935_10.peg
   MetaNetX MNXR1159

10. L-arogenate aminotransferase
   L-Arogenate + 2-Oxoglutarate <=> L-glutamate + Prephenate  (cytosol)
   Genes: WP_032140966.1 or DR76_RS07315

11. Phenylalanine Transaminase, EC 2.6.1.1, 2.6.1.42, 2.6.1.5, 2.6.1.57, 2.6.1.58, 2.6.1.9
   2-Oxoglutarate + L-phenylalanine <=> L-glutamate + keto-phenylpyruvate  (cytosol)
   Genes: 1322345.3.2897_20.peg or 1322345.3.31_21.peg or 1322345.3.3803_16.peg or 1322345.3.4451_21.peg or 1322345.3.4897_21.peg or 1322345.3.650_21.peg
   Rhea 25155; KEGG R00694; MetaNetX MNXR102631

12. Phenylpyruvate:Oxygen Oxidoreductase (Hydroxylating, Decarboxylating), EC 1.13.11.27
   O2 + keto-phenylpyruvate => 2-Hydroxyphenylacetate + Carbon dioxide  (cytosol)
   Genes: DR76_RS11810 or DR76_RS11810
   Rhea 31110; KEGG R01372; MetaNetX MNXR103126

13. L-arogenate:2-oxoglutarate aminotransferase, EC 2.6.1.57
   L-Arogenate + Oxaloacetate <=> L-aspartate + Prephenate  (cytosol)
   Genes: 1322345.3.2897_20.peg or 1322345.3.31_21.peg or 1322345.3.3803_16.peg or 1322345.3.4451_21.peg or 1322345.3.4897_21.peg or 1322345.3.650_21.peg
   MetaNetX MNXR8691

14. prephenate dehydratase, EC 4.2.1.51
   proton + Prephenate => Carbon dioxide + Water + keto-phenylpyruvate  (cytosol)
   Genes: 1322345.3.69_10_13.peg
   MetaNetX MNXR4404

15. L-quinate:NADP+ 3-oxidoreductase
   Nicotinamide adenine dinucleotide phosphate + Quinate <=> 3-Dehydroquinate + proton + Nicotinamide adenine dinucleotide phosphate - reduced  (cytosol)
   Genes: WP_000383469.1

16. Quinate:NAD+ 5-oxidoreductase
   Nicotinamide adenine dinucleotide + Quinate <=> 3-Dehydroquinate + proton + Nicotinamide adenine dinucleotide - reduced  (cytosol)
   Genes: WP_000383469.1

17. Phenylacetate Coenzyme A Ligase, EC 6.2.1.30
   ATP + Coenzyme A + phenylacetate => AMP + phenylacetyl-CoA(4-) + Diphosphate  (cytosol)
   Rhea 20959; KEGG R02539; MetaNetX MNXR102315

18. predicted multicomponent oxygenase/reductase subunit for phenylacetic acid degradation, EC 1.14.13.149
   Water + O2 + phenylacetyl-CoA(4-) => cis-dihydrodiol derivative of phenylacetyl-CoA  (cytosol)

19. Beta-ketoadipyl-CoA thiolase, EC 2.3.1.16
   Coenzyme A + cis-dihydrodiol derivative of phenylacetyl-CoA + Water => Acetyl-CoA + 3-hydroxyadipyl-CoA  (cytosol)

20. L-Phenylalanine Carboxy-Lyase, EC 4.1.1.28, 4.1.1.53
   proton + L-phenylalanine => Carbon dioxide + 2-phenylethanamine  (cytosol)
   Genes: WP_001005579.1 or DR76_RS02540
   Rhea 19720; KEGG R00699; MetaNetX MNXR102650